Terpenoid backbone biosynthesis in Saccharomyces cerevisiae S288C
Subsystem of The Consensus Genome-Scale Metabolic Model of Yeast (hongzhonglu/digital_cell_course), a genome-scale metabolic model of Saccharomyces cerevisiae S288C. It holds 28 reactions and 11 genes.

reaction | equation | compartment | EC | gene rule | PMID
cis-prenyltransferase step 01 | farnesyl diphosphate + isopentenyl diphosphate → diphosphate + geranylgeranyl diphosphate | lipid particle | 2.5.1.87 | RER2 [YBR002C] or SRT1 [YMR101C] | 12702274
cis-prenyltransferase step 02 | geranylgeranyl diphosphate + isopentenyl diphosphate → diphosphate + pentaprenyl diphosphate | lipid particle | 2.5.1.87 | RER2 [YBR002C] or SRT1 [YMR101C] | 12702274
cis-prenyltransferase step 03 | isopentenyl diphosphate + pentaprenyl diphosphate → diphosphate + hexaprenyl diphosphate | lipid particle | 2.5.1.87 | RER2 [YBR002C] or SRT1 [YMR101C] | 12702274
cis-prenyltransferase step 04 | hexaprenyl diphosphate + isopentenyl diphosphate → diphosphate + heptaprenyl diphosphate | lipid particle | 2.5.1.87 | RER2 [YBR002C] or SRT1 [YMR101C] | 12702274
cis-prenyltransferase step 05 | heptaprenyl diphosphate + isopentenyl diphosphate → diphosphate + octaprenyl diphosphate | lipid particle | 2.5.1.87 | RER2 [YBR002C] or SRT1 [YMR101C] | 12702274
cis-prenyltransferase step 06 | isopentenyl diphosphate + octaprenyl diphosphate → diphosphate + nonaprenyl diphosphate | lipid particle | 2.5.1.87 | RER2 [YBR002C] or SRT1 [YMR101C] | 12702274
cis-prenyltransferase step 07 | isopentenyl diphosphate + nonaprenyl diphosphate → decaprenyl diphosphate + diphosphate | lipid particle | 2.5.1.87 | RER2 [YBR002C] or SRT1 [YMR101C] | 12702274
cis-prenyltransferase step 08 | decaprenyl diphosphate + isopentenyl diphosphate → diphosphate + undecaprenyl diphosphate | lipid particle | 2.5.1.87 | RER2 [YBR002C] or SRT1 [YMR101C] | 12702274
cis-prenyltransferase step 09 | isopentenyl diphosphate + undecaprenyl diphosphate → diphosphate + dodecaprenyl diphosphate | lipid particle | 2.5.1.87 | RER2 [YBR002C] or SRT1 [YMR101C] | 12702274
cis-prenyltransferase step 10 | dodecaprenyl diphosphate + isopentenyl diphosphate → diphosphate + tridecaprenyl diphosphate | lipid particle | 2.5.1.87 | RER2 [YBR002C] or SRT1 [YMR101C] | 12702274
cis-prenyltransferase step 11 | isopentenyl diphosphate + tridecaprenyl diphosphate → diphosphate + tetradecaprenyl diphosphate | lipid particle | 2.5.1.87 | RER2 [YBR002C] or SRT1 [YMR101C] | 12702274
cis-prenyltransferase step 12 | isopentenyl diphosphate + tetradecaprenyl diphosphate → diphosphate + pentadecaprenyl diphosphate | lipid particle | 2.5.1.87 | RER2 [YBR002C] or SRT1 [YMR101C] | 12702274
cis-prenyltransferase step 13 | isopentenyl diphosphate + pentadecaprenyl diphosphate → diphosphate + hexadecaprenyl diphosphate | lipid particle | 2.5.1.87 | RER2 [YBR002C] or SRT1 [YMR101C] | 12702274
cis-prenyltransferase step 14 | hexadecaprenyl diphosphate + isopentenyl diphosphate ⇌ diphosphate + heptadecaprenyl diphosphate | lipid particle | 2.5.1.87 | RER2 [YBR002C] or SRT1 [YMR101C] | 12702274
cis-prenyltransferase step 15 | heptadecaprenyl diphosphate + isopentenyl diphosphate ⇌ diphosphate + octadecaprenyl diphosphate | lipid particle | 2.5.1.87 | RER2 [YBR002C] or SRT1 [YMR101C] | 12702274
cis-prenyltransferase step 16 | isopentenyl diphosphate + octadecaprenyl diphosphate → diphosphate + nonadecaprenyl diphosphate | lipid particle | 2.5.1.87 | RER2 [YBR002C] or SRT1 [YMR101C] | 12702274
cis-prenyltransferase step 17 | isopentenyl diphosphate + nonadecaprenyl diphosphate → diphosphate + icosaprenyl diphosphate | lipid particle | 2.5.1.87 | RER2 [YBR002C] or SRT1 [YMR101C] | 12702274
cis-prenyltransferase step 18 | icosaprenyl diphosphate + isopentenyl diphosphate → diphosphate + henicosaprenyl diphosphate | lipid particle | 2.5.1.87 | RER2 [YBR002C] or SRT1 [YMR101C] | 12702274
cis-prenyltransferase step 19 | henicosaprenyl diphosphate + isopentenyl diphosphate → diphosphate + docosaprenyl diphosphate | lipid particle | 2.5.1.87 | RER2 [YBR002C] or SRT1 [YMR101C] | 12702274
hydroxymethylglutaryl CoA reductase | 3-hydroxy-3-methylglutaryl-CoA + 2 H+ + 2 NADPH → (R)-mevalonate + coenzyme A + 2 NADP(+) | cytoplasm | 1.1.1.34 | HMG2 [YLR450W] or HMG1 [YML075C] | -
mevalonate kinase (atp) | (R)-mevalonate + ATP → (R)-5-phosphomevalonic acid + ADP + H+ | cytoplasm | 2.7.1.36 | ERG12 [YMR208W] | -
phosphomevalonate kinase | (R)-5-phosphomevalonic acid + ATP → (R)-5-diphosphomevalonic acid + ADP | cytoplasm | 2.7.4.2 | ERG8 [YMR220W] | -
mevalonate pyrophoshate decarboxylase | (R)-5-diphosphomevalonic acid + ATP → ADP + carbon dioxide + isopentenyl diphosphate + phosphate | cytoplasm | 4.1.1.33 | MVD1 [YNR043W] | -
dimethylallyltranstransferase | isopentenyl diphosphate + prenyl diphosphate(3-) → diphosphate + geranyl diphosphate | cytoplasm | 2.5.1.1, 2.5.1.10 | ERG20 [YJL167W] | -
geranyltranstransferase | geranyl diphosphate + isopentenyl diphosphate → farnesyl diphosphate + diphosphate | cytoplasm | 2.5.1.1, 2.5.1.10 | ERG20 [YJL167W] | -
isopentenyl-diphosphate D-isomerase | isopentenyl diphosphate ⇌ prenyl diphosphate(3-) | cytoplasm | 5.3.3.2 | IDI1 [YPL117C] | -
hydroxymethylglutaryl CoA synthase | acetoacetyl-CoA + acetyl-CoA + H2O → 3-hydroxy-3-methylglutaryl-CoA + coenzyme A + H+ | mitochondrion | 2.3.3.10 | ERG13 [YML126C] | -
S-Adenosyl-L-methionine:protein-C-terminal-S-farnesyl-L-cysteine O-methyltransferase | S-adenosyl-L-methionine + Protein C-terminal S-farnesyl-L-cysteine ⇌ S-adenosyl-L-homocysteine + Protein C-terminal S-farnesyl-L-cysteine methyl ester | cytoplasm | 2.1.1.100 | STE14 [YDR410C] | -

Genes: RER2, SRT1, ERG20, HMG2, HMG1, ERG13, IDI1, ERG12, MVD1, ERG8, STE14